One subsystem of 1261069.4 (emmamglass/bacterialvaginosis_interactions), a genome-scale metabolic model of Gardnerella vaginalis JCP8481A: 3 reactions and 2 genes.
The model file names no subsystems; reactions are grouped by the subsystem or pathway that their identifiers have in BiGG, VMH, KEGG or MetaCyc, so a group may be only a fragment of its pathway.
Identifiers like gva:HMPREF0424_1019 are KEGG genes, often of other species, which seem to stand in for this genome's matching genes.

reaction | equation | compartment | EC | gene rule | PMID
O-Phospho-4-hydroxy-L-threonine phospho-lyase (adding water) | 4-(Phosphonooxy)-threonine + H2O => 4-Hydroxy-L-threonine + Phosphate | cytosol | 4.2.3.1 | gva:HMPREF0424_1019 | -
PYRIDOXINE-4-DEHYDROGENASE-RXN | Pyridoxol + NADP <=> Pyridoxal + NADPH + H+ | cytosol | 1.1.1.65 | gva:HMPREF0424_0214 | -
Rxnbwi-11.D | ATP + Pyridoxal <=> ADP + Pyridoxal phosphate + H+ | cytosol | 2.7.1.35 | - | -

Genes: gva:HMPREF0424_1019, gva:HMPREF0424_0214

Subsystem: Vitamin B6 metabolism